Phenylpropanoid biosynthesis in Prevotella veroralis (metagenomic species pangenome msp_1808)
Subsystem of Gut microbiome atlas model msp_1808, a genome-scale metabolic model of Prevotella veroralis (metagenomic species pangenome msp_1808). It holds 4 reactions.
The model file names no subsystems; reactions are grouped by the subsystem or pathway that their identifiers have in BiGG, VMH, KEGG or MetaCyc, so a group may be only a fragment of its pathway.

1. phenylacrylic acid decarboxylase (rxn02118), EC 4.1.1.-
   H+ + 4-Coumarate -> CO2 + 4-Vinylphenol  (cytosol)

2. rxn02415, EC 4.1.1.-
   H+ + Caffeate -> CO2 + 3,4-Dihydroxystyrene  (cytosol)

3. beta-D-Glucosyl-2-coumarinate glucohydrolase (rxn03402), EC 3.2.1.21
   H2O + beta-D-Glucosyl-2-coumarinate -> D-Glucose + 2-Coumarinate  (cytosol)

4. S-adenosyl-L-methionine:caffeoyl-CoA 3-O-methyltransferase (rxn04432), EC 2.1.1.104
   S-Adenosyl-L-methionine + 5-Hydroxyferuloyl-CoA <-> S-Adenosyl-homocysteine + H+ + Sinapoyl-CoA  (cytosol)